1316412.3 (emmamglass/PATHGENN): D-Glutamine and D-glutamate metabolism
Organism: Streptococcus sp. HSISS3
3 reactions and 4 genes.
The model file names no subsystems; reactions are grouped by the subsystem or pathway that their identifiers have in BiGG, VMH, KEGG or MetaCyc, so a group may be only a fragment of its pathway.
The model names genes by KEGG entries, such as stn:STND_0237. These are probably homologs, not this organism's own genes.

1. UDP-N-acetylmuramate:L-alanine ligase (ADP-forming), EC 6.3.2.8
   UDP-MurNAc + ATP + L-Alanine -> UDP-N-acetylmuramoyl-L-alanine + ADP + Phosphate + H+  (cytosol)
   Genes: stn:STND_0237 or metz:METMT2_0819

2. UDP-N-acetylmuramoyl-L-alanine:D-glutamate ligase(ADP-forming), EC 6.3.2.9
   D-Glutamate + UDP-N-acetylmuramoyl-L-alanine + ATP -> UDP-N-acetylmuramoyl-L-alanyl-D-glutamate + ADP + Phosphate + H+  (cytosol)
   Genes: ssah:HSISS4_00683

3. Glutamate Racemase, EC 5.1.1.3
   L-Glutamate <-> D-Glutamate  (cytosol)
   Genes: seqi:A6J79_04245